Aminoacyl-tRNA biosynthesis - Rhizobium etli CIAT 652
KEGG pathway rec00970
Organism: Rhizobium etli CIAT 652 (Prokaryotes > Bacteria > Alphaproteobacteria > Rhizobium)
Genes are placed on KEGG's reference pathway by orthology. The organism may not use every step.
Class: Genetic Information Processing > Translation

[Reactions]
L-Tyrosine => L-Tyrosyl-tRNA(Tyr). ATP + L-Tyrosine + tRNA(Tyr) <=> AMP + Diphosphate + L-Tyrosyl-tRNA(Tyr) (R02918, EC 6.1.1.1). Catalysed by tyrosyl-tRNA synthetase: tyrS (RHECIAT_CH0002368).
L-Alanine => L-Alanyl-tRNA. ATP + L-Alanine + tRNA(Ala) <=> AMP + Diphosphate + L-Alanyl-tRNA (R03038, EC 6.1.1.7). Catalysed by alanyl-tRNA synthetase: alaS2 (RHECIAT_CH0002419).
L-Arginine => L-Arginyl-tRNA(Arg). ATP + L-Arginine + tRNA(Arg) <=> AMP + Diphosphate + L-Arginyl-tRNA(Arg) (R03646, EC 6.1.1.19). Catalysed by arginyl-tRNA synthetase: argS (RHECIAT_CH0001904).
L-Asparaginyl-tRNA(Asn) => L-Aspartyl-tRNA(Asn). L-Asparaginyl-tRNA(Asn) + L-Glutamate + Orthophosphate + ADP <=> L-Aspartyl-tRNA(Asn) + L-Glutamine + ATP + H2O (R04212, EC 6.3.5.6). Catalysed by aspartyl-tRNA(Asn)/glutamyl-tRNA(Gln) amidotransferase subunit A: gatA1 (RHECIAT_CH0000261), gatA2 (RHECIAT_CH0001943), RHECIAT_PA0000250; aspartyl-tRNA(Asn)/glutamyl-tRNA(Gln) amidotransferase subunit B: gatB (RHECIAT_CH0001948); aspartyl-tRNA(Asn)/glutamyl-tRNA(Gln) amidotransferase subunit C: gatC (RHECIAT_CH0001942).
L-Cysteine => L-Cysteinyl-tRNA(Cys). ATP + L-Cysteine + tRNA(Cys) <=> AMP + Diphosphate + L-Cysteinyl-tRNA(Cys) (R03650, EC 6.1.1.16). Catalysed by cysteinyl-tRNA synthetase: cysS (RHECIAT_CH0001495).
Glutaminyl-tRNA => L-Glutamyl-tRNA(Gln). Glutaminyl-tRNA + L-Glutamate + Orthophosphate + ADP <=> L-Glutamyl-tRNA(Gln) + L-Glutamine + ATP + H2O (R03905, EC 6.3.5.7). Catalysed by aspartyl-tRNA(Asn)/glutamyl-tRNA(Gln) amidotransferase subunit A: gatA1, gatA2, RHECIAT_PA0000250; aspartyl-tRNA(Asn)/glutamyl-tRNA(Gln) amidotransferase subunit B: gatB; aspartyl-tRNA(Asn)/glutamyl-tRNA(Gln) amidotransferase subunit C: gatC.
Glycine => Glycyl-tRNA(Gly). ATP + Glycine + tRNA(Gly) <=> AMP + Diphosphate + Glycyl-tRNA(Gly) (R03654, EC 6.1.1.14). Catalysed by glycyl-tRNA synthetase alpha chain: glyQ (RHECIAT_CH0000971); glycyl-tRNA synthetase beta chain: glyS (RHECIAT_CH0000980).
L-Histidine => L-Histidyl-tRNA(His). ATP + L-Histidine + tRNA(His) <=> AMP + Diphosphate + L-Histidyl-tRNA(His) (R03655, EC 6.1.1.21). Catalysed by histidyl-tRNA synthetase: hisS (RHECIAT_CH0000907).
L-Isoleucine => L-Isoleucyl-tRNA(Ile). ATP + L-Isoleucine + tRNA(Ile) <=> AMP + Diphosphate + L-Isoleucyl-tRNA(Ile) (R03656, EC 6.1.1.5). Catalysed by isoleucyl-tRNA synthetase: ileS (RHECIAT_CH0000920).
L-Leucine => L-Leucyl-tRNA. ATP + L-Leucine + tRNA(Leu) <=> AMP + Diphosphate + L-Leucyl-tRNA (R03657, EC 6.1.1.4). Catalysed by leucyl-tRNA synthetase: leuS (RHECIAT_CH0004409).
L-Lysine => L-Lysyl-tRNA. ATP + L-Lysine + tRNA(Lys) <=> AMP + Diphosphate + L-Lysyl-tRNA (R03658, EC 6.1.1.6). Catalysed by lysyl-tRNA synthetase, class II: lysS (RHECIAT_CH0003928).
L-Methionine => L-Methionyl-tRNA. ATP + L-Methionine + tRNA(Met) <=> AMP + Diphosphate + L-Methionyl-tRNA (R03659, EC 6.1.1.10). Catalysed by methionyl-tRNA synthetase: metS (RHECIAT_CH0002242).
L-Methionyl-tRNA + 10-Formyltetrahydrofolate <=> Tetrahydrofolate + N-Formylmethionyl-tRNA (R03940, EC 2.1.2.9). Catalysed by methionyl-tRNA formyltransferase: fmt (RHECIAT_CH0000457).
L-Phenylalanine => L-Phenylalanyl-tRNA(Phe). ATP + L-Phenylalanine + tRNA(Phe) <=> AMP + Diphosphate + L-Phenylalanyl-tRNA(Phe) (R03660, EC 6.1.1.20). Catalysed by phenylalanyl-tRNA synthetase alpha chain: pheS (RHECIAT_CH0000299); phenylalanyl-tRNA synthetase beta chain: pheT (RHECIAT_CH0000300).
L-Proline => L-Prolyl-tRNA(Pro). ATP + L-Proline + tRNA(Pro) <=> AMP + Diphosphate + L-Prolyl-tRNA(Pro) (R03661, EC 6.1.1.15). Catalysed by prolyl-tRNA synthetase: proS (RHECIAT_CH0001695).
L-Serine => L-Seryl-tRNA(Ser). ATP + L-Serine + tRNA(Ser) <=> AMP + Diphosphate + L-Seryl-tRNA(Ser) (R03662, EC 6.1.1.11). Catalysed by seryl-tRNA synthetase: serS (RHECIAT_CH0001912).
L-Threonine => L-Threonyl-tRNA(Thr). ATP + L-Threonine + tRNA(Thr) <=> AMP + Diphosphate + L-Threonyl-tRNA(Thr) (R03663, EC 6.1.1.3). Catalysed by threonyl-tRNA synthetase: thrS (RHECIAT_CH0002285).
L-Tryptophan => L-Tryptophanyl-tRNA(Trp). ATP + L-Tryptophan + tRNA(Trp) <=> AMP + Diphosphate + L-Tryptophanyl-tRNA(Trp) (R03664, EC 6.1.1.2). Catalysed by tryptophanyl-tRNA synthetase: trpS (RHECIAT_CH0000423).
L-Valine => L-Valyl-tRNA(Val). ATP + L-Valine + tRNA(Val) <=> AMP + Diphosphate + L-Valyl-tRNA(Val) (R03665, EC 6.1.1.9). Catalysed by valyl-tRNA synthetase: valS (RHECIAT_CH0001897).
L-Aspartate => L-Aspartyl-tRNA(Asp). tRNA(Asp) + L-Aspartate + ATP <=> L-Aspartyl-tRNA(Asp) + Diphosphate + AMP (R05577, EC 6.1.1.12). Catalysed by aspartyl-tRNA synthetase: aspS (RHECIAT_CH0001565).
L-Glutamate => L-Glutamyl-tRNA(Glu). tRNA(Glu) + L-Glutamate + ATP <=> L-Glutamyl-tRNA(Glu) + Diphosphate + AMP (R05578, EC 6.1.1.17). Catalysed by glutamyl-tRNA synthetase: gltX1 (RHECIAT_CH0003927).
L-Serine => L-Seryl-tRNA(Sec). ATP + L-Serine + tRNA(Sec) <=> AMP + Diphosphate + L-Seryl-tRNA(Sec) (R08218, EC 6.1.1.11). Catalysed by seryl-tRNA synthetase: serS.
L-Seryl-tRNA(Sec) => L-Selenocysteinyl-tRNA(Sec). L-Seryl-tRNA(Sec) + Selenophosphoric acid <=> L-Selenocysteinyl-tRNA(Sec) + Orthophosphate (R08219, EC 2.9.1.1). Catalysed by L-seryl-tRNA(Ser) seleniumtransferase: selA (RHECIAT_PA0000274).

[Other genes on the map]
RHECIAT_CH0000104: tRNA-Ala [K14218]
RHECIAT_CH0000064: tRNA-Ala [K14218]
RHECIAT_CH0003645: tRNA-Ala [K14218]
RHECIAT_CH0004017: tRNA-Ala [K14218]
RHECIAT_CH0000483: tRNA-Arg [K14219]
RHECIAT_CH0001977: tRNA-Arg [K14219]
RHECIAT_CH0003396: tRNA-Arg [K14219]
RHECIAT_CH0004105: tRNA-Arg [K14219]
RHECIAT_CH0001890: tRNA-Asn [K14220]
RHECIAT_CH0001673: tRNA-Asp [K14221]
RHECIAT_CH0001674: tRNA-Asp [K14221]
RHECIAT_CH0001894: tRNA-Cys [K14222]
RHECIAT_CH0000873: tRNA-Gln [K14223]
RHECIAT_CH0001111: tRNA-Gln [K14223]
RHECIAT_CH0001967: tRNA-Glu [K14224]
RHECIAT_CH0001969: tRNA-Glu [K14224]
RHECIAT_CH0001968: tRNA-Glu [K14224]
RHECIAT_CH0004264: tRNA-Gly [K14225]
RHECIAT_CH0001731: tRNA-Gly [K14225]
RHECIAT_CH0000598: tRNA-Gly [K14225]
RHECIAT_CH0000806: tRNA-His [K14226]
RHECIAT_CH0000063: tRNA-Ile [K14227]
RHECIAT_CH0003646: tRNA-Ile [K14227]
RHECIAT_CH0004018: tRNA-Ile [K14227]
RHECIAT_CH0004047: tRNA-Leu [K14228]
RHECIAT_CH0001928: tRNA-Leu [K14228]
RHECIAT_CH0001843: tRNA-Leu [K14228]
RHECIAT_CH0002332: tRNA-Leu [K14228]
RHECIAT_CH0000275: tRNA-Leu [K14228]
RHECIAT_CH0002862: tRNA-Lys [K14229]
RHECIAT_CH0002078: tRNA-Lys [K14229]
RHECIAT_CH0003689: tRNA-Met [K14230]
RHECIAT_CH0000067: tRNA-Met [K14230]
RHECIAT_CH0003642: tRNA-Met [K14230]
RHECIAT_CH0004014: tRNA-Met [K14230]
RHECIAT_CH0003076: tRNA-Met [K14230]
RHECIAT_CH0000662: tRNA-Phe [K14231]
RHECIAT_CH0001615: tRNA-Pro [K14232]
RHECIAT_CH0001127: tRNA-Pro [K14232]
RHECIAT_CH0001974: tRNA-Pro [K14232]
RHECIAT_CH0002249: tRNA-Ser [K14233]
RHECIAT_CH0001445: tRNA-Ser [K14233]
RHECIAT_CH0004350: tRNA-Ser [K14233]
RHECIAT_CH0000229: tRNA-Ser [K14233]
RHECIAT_CH0000577: tRNA-Thr [K14234]
RHECIAT_CH0000652: tRNA-Thr [K14234]
RHECIAT_CH0001725: tRNA-Thr [K14234]
RHECIAT_CH0001734: tRNA-Trp [K14235]
RHECIAT_CH0001730: tRNA-Tyr [K14236]
RHECIAT_CH0003839: tRNA-Val [K14237]
RHECIAT_CH0001671: tRNA-Val [K14237]
